Phosphatidylethanolamine Biosynthesis PE(18:3(6Z,9Z,12Z)/18:1(11Z)) (SMP0015322, PW016194)

Organism: Homo sapiens
Category: Metabolite Pathway / Metabolic

Steps
1. L-Serine + PC(18:3(6Z,9Z,12Z)/18:1(11Z)) => Choline + PS(18:3(6Z,9Z,12Z)/18:1(11Z)); catalyst: Phosphatidylserine synthase 1 (PTDSS1); EC 2.7.8.-
2. PS(18:3(6Z,9Z,12Z)/18:1(11Z)) => Carbon dioxide + PE(18:3(6Z,9Z,12Z)/18:1(11Z)); catalyst: Phosphatidylserine decarboxylase proenzyme (PISD)
3. Ethanolamine + Adenosine triphosphate => Adenosine diphosphate + Hydrogen Ion + O-Phosphoethanolamine; catalyst: Choline kinase alpha (CHKA); EC 2.7.1.82
4. Cytidine triphosphate + O-Phosphoethanolamine => CDP-Ethanolamine + Pyrophosphate; catalyst: Ethanolamine-phosphate cytidylyltransferase (PCYT2); EC 2.7.7.14
5. CDP-Ethanolamine + DG(18:3(6Z,9Z,12Z)/18:1(11Z)/0:0) => Cytidine monophosphate + PE(18:3(6Z,9Z,12Z)/18:1(11Z)); catalyst: Choline/ethanolaminephosphotransferase 1 (CEPT1)

Linked pathways
Phosphatidylcholine Biosynthesis via PC(18:3(6Z,9Z,12Z)/18:1(11Z))

Proteins
Phosphatidylserine synthase 1 (PTDSS1, P48651); Phosphatidylserine decarboxylase proenzyme (PISD, Q9UG56); Ethanolamine-phosphate cytidylyltransferase (PCYT2, Q99447); Choline/ethanolaminephosphotransferase 1 (CEPT1, Q9Y6K0); Choline kinase alpha (CHKA, P35790)

Metabolites
Adenosine diphosphate; Adenosine triphosphate; CDP-Ethanolamine; Carbon dioxide; Choline; Cytidine monophosphate; Cytidine triphosphate; DG(18:3(6Z,9Z,12Z)/18:1(11Z)/0:0); Ethanolamine; Hydrogen Ion; L-Serine; O-Phosphoethanolamine; PC(18:3(6Z,9Z,12Z)/18:1(11Z)); PE(18:3(6Z,9Z,12Z)/18:1(11Z)); PS(18:3(6Z,9Z,12Z)/18:1(11Z)); Pyrophosphate

Description
Phosphatidylethanolamines (PE) are a class of phospholipids that incorporate a phosphoric acid headgroup into a diacylglycerol backbone. They are the second most abundant phospholipid in eukaryotic cell membranes, and contrary to phosphatidylcholine, it is concentrated with phosphatidylserine in the cell membrane's inner leaflet. In Homo sapiens, there exist two phosphatidylethanolamine biosynthesis pathways. In the visualization, all enzymes that are dark green in colour are membrane-localized. The first pathway synthesizes phosphatidylethanolamine from ethanolamine via the Kennedy pathway. First, the cytosol-localized enzyme choline/ethanolamine kinase catalyzes the conversion of choline into phosphocholine. Second, choline-phosphate cytidylyltransferase, localized to the endoplasmic reticulum membrane, catalyzes the conversion of phosphocholine to CDP-choline. Last, choline/ethanolaminephosphotransferase catalyzes phosphatidylcholine biosynthesis from CDP-choline. It requires either magnesium or manganese ions as cofactors. Phosphatidylethanolamine is also synthesized from phosphatidylserine at the mitochondrial inner membrane by phosphatidylserine decarboxylase. Phosphatidylserine, itself, is synthesized using a base-exchange reaction with phosphatidylcholine. This reaction is catalyzed by phosphatidylserine synthase which is located in the endoplasmic reticulum membrane.

References
PMID 22791820, PMID 10893425, PMID 19915674, PMID 1618328, PMID 16554811, PMID 15489334, PMID 9083101, PMID 14702039